Path2Models BMID000000142361: Benzoate degradation
Organism: Helicobacter pylori 2017
2 reactions and 2 genes.
The model assigns no subsystems; reactions are grouped by the KEGG pathway of their KEGG reaction, so a group may be only a fragment of its pathway. Arrows are two-way because the pipeline did not curate directions.

- CoA + acetoacetyl-CoA(4-) <-> 2 acetyl-CoA(4-) in the intracellular. Acetyl-CoA:acetyl-CoA C-acetyltransferase (EC 2.3.1.16, 2.3.1.9), encoded by hp2017_0684.
- (3E)-2-oxohex-3-enedioate <-> (3E)-2-oxohex-3-enedioate in the intracellular. R03966 (EC 5.3.2.-, 5.3.2.6), encoded by hp2017_0907.